Histidine metabolism in Saccharomyces cerevisiae S288C
Subsystem of Model Exported from COBRA Toolbox (hongzhonglu/yeast_GEM_multi_omics_analysis), a genome-scale metabolic model of Saccharomyces cerevisiae S288C. It holds 11 reactions and 8 genes.

1. ATP phosphoribosyltransferase (r_0225)
   ATP + PRPP → 5-phosphoribosyl-ATP + diphosphate  (cytoplasm)
   Genes: HIS1 [YER055C]

2. phosphoribosyl-ATP pyrophosphatase (r_0910)
   5-phosphoribosyl-ATP + H2O → 1-(5-phosphoribosyl)-5'-AMP + diphosphate + H+  (cytoplasm)
   Genes: HIS4 [YCL030C]

3. phosphoribosyl-AMP cyclohydrolase (r_0909)
   1-(5-phosphoribosyl)-5'-AMP + H2O → 1-(5-phospho-D-ribosyl)-5-[(5-phospho-D-ribosylamino)methylideneamino]imidazole-4-carboxamide  (cytoplasm)
   Genes: HIS4 [YCL030C]

4. 1-(5-phosphoribosyl)-5-[(5-phosphoribosylamino)methylideneamino)imidazole-4-carboxamide isomerase (r_0007)
   1-(5-phospho-D-ribosyl)-5-[(5-phospho-D-ribosylamino)methylideneamino]imidazole-4-carboxamide → 5-[(5-phospho-1-deoxy-D-ribulos-1-ylamino)methylideneamino]-1-(5-phospho-D-ribosyl)imidazole-4-carboxamide  (cytoplasm)
   Genes: HIS6 [YIL020C]

5. Imidazole-glycerol-3-phosphate synthase (r_0563)
   5-[(5-phospho-1-deoxy-D-ribulos-1-ylamino)methylideneamino]-1-(5-phospho-D-ribosyl)imidazole-4-carboxamide + L-glutamine → AICAR + D-erythro-1-(imidazol-4-yl)glycerol 3-phosphate + H+ + L-glutamate  (cytoplasm)
   Genes: HIS7 [YBR248C]

6. imidazoleglycerol-phosphate dehydratase (r_0564)
   D-erythro-1-(imidazol-4-yl)glycerol 3-phosphate → 3-(imidazol-4-yl)-2-oxopropyl dihydrogen phosphate + H2O  (cytoplasm)
   Genes: HIS3 [YOR202W]

7. histidinol-phosphate transaminase (r_0538)
   3-(imidazol-4-yl)-2-oxopropyl dihydrogen phosphate + L-glutamate → 2-oxoglutarate + L-histidinol phosphate  (cytoplasm)
   Genes: HIS5 [YIL116W]

8. histidinol-phosphatase (r_0537)
   H2O + L-histidinol phosphate → L-histidinol + phosphate  (cytoplasm)
   Genes: HIS2 [YFR025C]

9. histidinol dehydrogenase (r_0536)
   H2O + L-histidinol + 2 NAD → 3 H+ + L-histidine + 2 NADH  (cytoplasm)
   Genes: HIS4 [YCL030C]

10. raffinose invertase (r_4042)
   H2O + raffinose → D-fructose + melibiose  (cytoplasm)
   Note: model.S(612,2007) curated (PR #222)

11. Imidazole acetaldehyde:NAD+ oxidoreductase (r_4299)
   H2O + NAD + Imidazole-4-acetaldehyde ⇌ 2 H+ + NADH + Imidazole-4-acetate  (cytoplasm)
   Genes: HFD1 [YMR110C]
   Note: added after new annotation (PR #142) | model.S(601,3660) curated (PR #222)